Glycerophospholipid metabolism in an organism or community that the file does not name
Subsystem of ProkkaHalomonasModel (EnuhBlaise/Halomonas-elongata-Genome-Scale-Model), a genome-scale metabolic model of an organism or community that the file does not name. It holds 125 reactions and 19 genes.
The model file names no subsystems; reactions are grouped by the subsystem or pathway that their identifiers have in BiGG, VMH, KEGG or MetaCyc, so a group may be only a fragment of its pathway.

1. 2-acyl-glycerophospho-ethanolamine acyltransferase (n-C16:1)
   2-Acyl-sn-glycero-3-phosphoethanolamine (n-C16:1) + ATP + Hexadecenoate (n-C16:1) => AMP + Phosphatidylethanolamine (dihexadec-9enoyl, n-C16:1) + Diphosphate  (cytosol)

2. Acyl-(acyl carrier protein):phosphate acyltransferase (C12:0)
   Dodecanoyl-ACP (n-C12:0ACP) + H+ + Phosphate => Acyl carrier protein + Dodecanoly-phosphate (n-C12:0)  (cytosol)
   Genes: JKPJFFLP_01338

3. Acyl-phosphate:glycerol-3-phosphate acyltransferase (C12:0)
   Dodecanoly-phosphate (n-C12:0) + Glycerol 3-phosphate => 1-dodecanoyl-sn-glycerol 3-phosphate + H+ + Phosphate  (cytosol)
   Genes: JKPJFFLP_00640

4. 1-tetradecanoyl-sn-glycerol 3-phosphate O-acyltransferase (n-C12:0), EC 2.3.1.51
   1-dodecanoyl-sn-glycerol 3-phosphate + Dodecanoyl-ACP (n-C12:0ACP) => Acyl carrier protein + 1,2-didodecanoyl-sn-glycerol 3-phosphate  (cytosol)

5. CDP-diacylglycerol synthetase (n-C12:0), EC 2.7.7.41
   CTP + H+ + 1,2-didodecanoyl-sn-glycerol 3-phosphate => CDP-1,2-didodecanoylglycerol + Diphosphate  (cytosol)
   Genes: JKPJFFLP_01767 or JKPJFFLP_01780

6. Phosphatidylglycerol synthase (n-C12:0), EC 2.7.8.5
   CDP-1,2-didodecanoylglycerol + Glycerol 3-phosphate => CMP + H+ + Phosphatidylglycerophosphate (didodecanoyl, n-C12:0)  (cytosol)
   Genes: JKPJFFLP_01809 or JKPJFFLP_04317

7. Phosphatidylglycerol phosphate phosphatase (n-C14:0), EC 3.1.3.27
   H2O + Phosphatidylglycerophosphate (didodecanoyl, n-C12:0) => Phosphatidylglycerol (didodecanoyl, n-C12:0) + Phosphate  (cytosol)

8. Phosphatidylserine syntase (n-C12:0), EC 2.7.8.8
   CDP-1,2-didodecanoylglycerol + L-Serine => CMP + H+ + Phosphatidylserine (didodecanoyl, n-C12:0)  (cytosol)

9. Phosphatidylserine decarboxylase (n-C12:0), EC 4.1.1.65
   H+ + Phosphatidylserine (didodecanoyl, n-C12:0) => CO2 + Phosphatidylethanolamine (didodecanoyl, n-C12:0)  (cytosol)
   Genes: JKPJFFLP_01353

10. Acyl-(acyl carrier protein):phosphate acyltransferase (C14:0)
   H+ + Myristoyl-ACP (n-C14:0ACP) + Phosphate => Acyl carrier protein + Tetradecanoyl-phosphate (n-C14:0)  (cytosol)
   Genes: JKPJFFLP_01338

11. Acyl-phosphate:glycerol-3-phosphate acyltransferase (C14:0)
   Glycerol 3-phosphate + Tetradecanoyl-phosphate (n-C14:0) => 1-tetradecanoyl-sn-glycerol 3-phosphate + H+ + Phosphate  (cytosol)
   Genes: JKPJFFLP_00640

12. 1-tetradecanoyl-sn-glycerol 3-phosphate O-acyltransferase (n-C14:0), EC 2.3.1.51
   1-tetradecanoyl-sn-glycerol 3-phosphate + Myristoyl-ACP (n-C14:0ACP) => Acyl carrier protein + 1,2-ditetradecanoyl-sn-glycerol 3-phosphate  (cytosol)

13. CDP-diacylglycerol synthetase (n-C14:0), EC 2.7.7.41
   CTP + H+ + 1,2-ditetradecanoyl-sn-glycerol 3-phosphate => CDP-1,2-ditetradecanoylglycerol + Diphosphate  (cytosol)
   Genes: JKPJFFLP_01767 or JKPJFFLP_01780

14. Phosphatidylglycerol synthase (n-C14:0)
   CDP-1,2-ditetradecanoylglycerol + Glycerol 3-phosphate => CMP + H+ + Phosphatidylglycerophosphate (ditetradecanoyl, n-C14:0)  (cytosol)
   Genes: JKPJFFLP_01809 or JKPJFFLP_04317

15. Phosphatidylglycerol phosphate phosphatase (n-C14:0)
   H2O + Phosphatidylglycerophosphate (ditetradecanoyl, n-C14:0) => Phosphatidylglycerol (ditetradecanoyl, n-C14:0) + Phosphate  (cytosol)

16. Phosphatidylserine syntase (n-C14:0)
   CDP-1,2-ditetradecanoylglycerol + L-Serine => CMP + H+ + Phosphatidylserine (ditetradecanoyl, n-C14:0)  (cytosol)

17. Phosphatidylserine decarboxylase (n-C14:0)
   H+ + Phosphatidylserine (ditetradecanoyl, n-C14:0) => CO2 + Phosphatidylethanolamine (ditetradecanoyl, n-C14:0)  (cytosol)
   Genes: JKPJFFLP_01353

18. Acyl-(acyl carrier protein):phosphate acyltransferase (C14:1)
   H+ + Phosphate + Cis-tetradec-7-enoyl-[acyl-carrier protein] (n-C14:1) => Acyl carrier protein + Tetradecanoyl-phosphate (n-C14:1)  (cytosol)
   Genes: JKPJFFLP_01338

19. Acyl-phosphate:glycerol-3-phosphate acyltransferase (C14:1)
   Glycerol 3-phosphate + Tetradecanoyl-phosphate (n-C14:1) => 1-tetradec-7-enoyl-sn-glycerol 3-phosphate + H+ + Phosphate  (cytosol)
   Genes: JKPJFFLP_00640

20. 1-tetradec-7-enoyl-sn-glycerol 3-phosphate O-acyltransferase (n-C14:1), EC 2.3.1.51
   1-tetradec-7-enoyl-sn-glycerol 3-phosphate + Cis-tetradec-7-enoyl-[acyl-carrier protein] (n-C14:1) => Acyl carrier protein + 1,2-ditetradec-7-enoyl-sn-glycerol 3-phosphate  (cytosol)

21. CDP-diacylglycerol synthetase (n-C14:1), EC 2.7.7.41
   CTP + H+ + 1,2-ditetradec-7-enoyl-sn-glycerol 3-phosphate => CDP-1,2-ditetradec-7-enoylglycerol + Diphosphate  (cytosol)
   Genes: JKPJFFLP_01767

22. Phosphatidylglycerol synthase (n-C14:1)
   CDP-1,2-ditetradec-7-enoylglycerol + Glycerol 3-phosphate => CMP + H+ + Phosphatidylglycerophosphate (ditetradec-7-enoyl, n-C14:1)  (cytosol)
   Genes: JKPJFFLP_04317

23. Phosphatidylglycerol phosphate phosphatase (n-C14:1)
   H2O + Phosphatidylglycerophosphate (ditetradec-7-enoyl, n-C14:1) => Phosphatidylglycerol (ditetradec-7-enoyl, n-C14:1) + Phosphate  (cytosol)

24. Phosphatidylserine syntase (n-C14:1)
   CDP-1,2-ditetradec-7-enoylglycerol + L-Serine => CMP + H+ + Phosphatidylserine (ditetradec-7-enoyl, n-C14:1)  (cytosol)

25. Phosphatidylserine decarboxylase (n-C14:1)
   H+ + Phosphatidylserine (ditetradec-7-enoyl, n-C14:1) => CO2 + Phosphatidylethanolamine (ditetradec-7-enoyl, n-C14:1)  (cytosol)
   Genes: JKPJFFLP_01353

26. Acyl-(acyl carrier protein):phosphate acyltransferase (C16:0)
   H+ + Palmitoyl-ACP (n-C16:0ACP) + Phosphate => Acyl carrier protein + Hexadecanoyl-phosphate (n-C16:0)  (cytosol)
   Genes: JKPJFFLP_01338

27. Acyl-phosphate:glycerol-3-phosphate acyltransferase (C16:0)
   Glycerol 3-phosphate + Hexadecanoyl-phosphate (n-C16:0) => 1-hexadecanoyl-sn-glycerol 3-phosphate + H+ + Phosphate  (cytosol)
   Genes: JKPJFFLP_00640

28. 1-hexadecanoyl-sn-glycerol 3-phosphate O-acyltransferase (n-C16:0), EC 2.3.1.51
   1-hexadecanoyl-sn-glycerol 3-phosphate + Palmitoyl-ACP (n-C16:0ACP) => Acyl carrier protein + 1,2-dihexadecanoyl-sn-glycerol 3-phosphate  (cytosol)
   Genes: JKPJFFLP_00634

29. CDP-diacylglycerol synthetase (n-C16:0), EC 2.7.7.41
   CTP + H+ + 1,2-dihexadecanoyl-sn-glycerol 3-phosphate => CDP-1,2-dihexadecanoylglycerol + Diphosphate  (cytosol)
   Genes: JKPJFFLP_01767 or JKPJFFLP_01780

30. CDPPT160
   CDP-1,2-dihexadecanoylglycerol + Myo-Inositol => CMP + H+ + Phosphatidyl 1D myo inositol  (cytosol)
   Genes: JKPJFFLP_03707

31. Phosphatidylglycerol synthase (n-C16:0), EC 2.7.8.5
   CDP-1,2-dihexadecanoylglycerol + Glycerol 3-phosphate => CMP + H+ + Phosphatidylglycerophosphate (dihexadecanoyl, n-C16:0)  (cytosol)
   Genes: JKPJFFLP_01809 or JKPJFFLP_04317

32. Phosphatidylglycerol phosphate phosphatase (n-C16:0), EC 3.1.3.27
   H2O + Phosphatidylglycerophosphate (dihexadecanoyl, n-C16:0) => Phosphatidylglycerol (dihexadecanoyl, n-C16:0) + Phosphate  (cytosol)

33. Phosphatidylserine syntase (n-C16:0), EC 2.7.8.8
   CDP-1,2-dihexadecanoylglycerol + L-Serine => CMP + H+ + Phosphatidylserine (dihexadecanoyl, n-C16:0)  (cytosol)

34. Phosphatidylserine decarboxylase (n-C16:0), EC 4.1.1.65
   H+ + Phosphatidylserine (dihexadecanoyl, n-C16:0) => CO2 + Phosphatidylethanolamine (dihexadecanoyl, n-C16:0)  (cytosol)
   Genes: JKPJFFLP_01353

35. Phosphatidate phosphatase (n-C16:0), EC 3.1.3.4
   H2O + 1,2-dihexadecanoyl-sn-glycerol 3-phosphate => 1,2-Diacyl-sn-glycerol (dihexadecanoyl, n-C16:0) + Phosphate  (cytosol)
   Genes: JKPJFFLP_03250

36. Diacylglycerol kinase (n-C16:0), EC 2.7.1.107
   1,2-Diacyl-sn-glycerol (dihexadecanoyl, n-C16:0) + ATP => ADP + H+ + 1,2-dihexadecanoyl-sn-glycerol 3-phosphate  (cytosol)
   Genes: JKPJFFLP_00224

37. Acyl-(acyl carrier protein):phosphate acyltransferase (C16:1)
   H+ + Cis-hexadec-9-enoyl-[acyl-carrier protein] (n-C16:1) + Phosphate => Acyl carrier protein + Hexadecanoyl-phosphate (n-C16:1)  (cytosol)
   Genes: JKPJFFLP_01338

38. Acyl-phosphate:glycerol-3-phosphate acyltransferase (C16:1)
   Glycerol 3-phosphate + Hexadecanoyl-phosphate (n-C16:1) => 1-hexadec-9-enoyl-sn-glycerol 3-phosphate + H+ + Phosphate  (cytosol)
   Genes: JKPJFFLP_00640

39. 1-hexadec-7-enoyl-sn-glycerol 3-phosphate O-acyltransferase (n-C16:1), EC 2.3.1.51
   1-hexadec-9-enoyl-sn-glycerol 3-phosphate + Cis-hexadec-9-enoyl-[acyl-carrier protein] (n-C16:1) => Acyl carrier protein + 1,2-dihexadec-9-enoyl-sn-glycerol 3-phosphate  (cytosol)
   Genes: JKPJFFLP_00634

40. CDP-diacylglycerol synthetase (n-C16:1), EC 2.7.7.41
   CTP + H+ + 1,2-dihexadec-9-enoyl-sn-glycerol 3-phosphate => CDP-1,2-dihexadec-9-enoylglycerol + Diphosphate  (cytosol)
   Genes: JKPJFFLP_01767 or JKPJFFLP_01780

41. Phosphatidylglycerol synthase (n-C16:1), EC 2.7.8.5
   CDP-1,2-dihexadec-9-enoylglycerol + Glycerol 3-phosphate => CMP + H+ + Phosphatidylglycerophosphate (dihexadec-9-enoyl, n-C16:1)  (cytosol)
   Genes: JKPJFFLP_01809 or JKPJFFLP_04317

42. Phosphatidylglycerol phosphate phosphatase (n-C16:1), EC 3.1.3.27
   H2O + Phosphatidylglycerophosphate (dihexadec-9-enoyl, n-C16:1) => Phosphatidylglycerol (dihexadec-9-enoyl, n-C16:1) + Phosphate  (cytosol)

43. Acyl-(acyl carrier protein):phosphate acyltransferase (C18:0)
   H+ + Octadecanoyl-ACP (n-C18:0ACP) + Phosphate => Acyl carrier protein + Octadecanoyl-phosphate (n-C18:0)  (cytosol)
   Genes: JKPJFFLP_01338

44. Acyl-phosphate:glycerol-3-phosphate acyltransferase (C18:0)
   Glycerol 3-phosphate + Octadecanoyl-phosphate (n-C18:0) => 1-octadecanoyl-sn-glycerol 3-phosphate + H+ + Phosphate  (cytosol)
   Genes: JKPJFFLP_00640

45. 1-octadecanoyl-sn-glycerol 3-phosphate O-acyltransferase (n-C18:0), EC 2.3.1.51
   1-octadecanoyl-sn-glycerol 3-phosphate + Octadecanoyl-ACP (n-C18:0ACP) => Acyl carrier protein + 1,2-dioctadecanoyl-sn-glycerol 3-phosphate  (cytosol)
   Genes: JKPJFFLP_00634

46. CDP-diacylglycerol synthetase (n-C18:0), EC 2.7.7.41
   CTP + H+ + 1,2-dioctadecanoyl-sn-glycerol 3-phosphate => CDP-1,2-dioctadecanoylglycerol + Diphosphate  (cytosol)
   Genes: JKPJFFLP_01767 or JKPJFFLP_01780

47. Phosphatidylglycerol synthase (n-C18:0), EC 2.7.8.5
   CDP-1,2-dioctadecanoylglycerol + Glycerol 3-phosphate => CMP + H+ + Phosphatidylglycerophosphate (dioctadecanoyl, n-C18:0)  (cytosol)
   Genes: JKPJFFLP_01809 or JKPJFFLP_04317

48. Phosphatidylglycerol phosphate phosphatase (n-C18:0), EC 3.1.3.27
   H2O + Phosphatidylglycerophosphate (dioctadecanoyl, n-C18:0) => Phosphatidylglycerol (dioctadecanoyl, n-C18:0) + Phosphate  (cytosol)

49. Phosphatidylserine syntase (n-C18:0), EC 2.7.8.8
   CDP-1,2-dioctadecanoylglycerol + L-Serine => CMP + H+ + Phosphatidylserine (dioctadecanoyl, n-C18:0)  (cytosol)

50. Phosphatidylserine decarboxylase (n-C18:0), EC 4.1.1.65
   H+ + Phosphatidylserine (dioctadecanoyl, n-C18:0) => CO2 + Phosphatidylethanolamine (dioctadecanoyl, n-C18:0)  (cytosol)
   Genes: JKPJFFLP_01353

51. Acyl-(acyl carrier protein):phosphate acyltransferase (C18:1)
   H+ + Cis-octadec-11-enoyl-[acyl-carrier protein] (n-C18:1) + Phosphate => Acyl carrier protein + Octadecanoyl-phosphate (n-C18:1)  (cytosol)
   Genes: JKPJFFLP_01338

52. Acyl-phosphate:glycerol-3-phosphate acyltransferase (C18:1)
   Glycerol 3-phosphate + Octadecanoyl-phosphate (n-C18:1) => 1-octadec-11-enoyl-sn-glycerol 3-phosphate + H+ + Phosphate  (cytosol)
   Genes: JKPJFFLP_00640

53. 1-octadec-7-enoyl-sn-glycerol 3-phosphate O-acyltransferase (n-C18:1), EC 2.3.1.51
   1-octadec-11-enoyl-sn-glycerol 3-phosphate + Cis-octadec-11-enoyl-[acyl-carrier protein] (n-C18:1) => Acyl carrier protein + 1,2-dioctadec-11-enoyl-sn-glycerol 3-phosphate  (cytosol)
   Genes: JKPJFFLP_00634

54. CDP-diacylglycerol synthetase (n-C18:1), EC 2.7.7.41
   CTP + H+ + 1,2-dioctadec-11-enoyl-sn-glycerol 3-phosphate => CDP-1,2-dioctadec-11-enoylglycerol + Diphosphate  (cytosol)
   Genes: JKPJFFLP_01767 or JKPJFFLP_01780

55. Phosphatidylglycerol synthase (n-C18:1), EC 2.7.8.5
   CDP-1,2-dioctadec-11-enoylglycerol + Glycerol 3-phosphate => CMP + H+ + Phosphatidylglycerophosphate (dioctadec-11-enoyl, n-C18:1)  (cytosol)
   Genes: JKPJFFLP_01809 or JKPJFFLP_04317

56. Phosphatidylglycerol phosphate phosphatase (n-C18:1), EC 3.1.3.27
   H2O + Phosphatidylglycerophosphate (dioctadec-11-enoyl, n-C18:1) => Phosphatidylglycerol (dioctadec-11-enoyl, n-C18:1) + Phosphate  (cytosol)

57. Diacylglycerol kinase (n-C12:0)
   1,2-Diacyl-sn-glycerol (didodecanoyl, n-C12:0) + ATP => ADP + H+ + 1,2-didodecanoyl-sn-glycerol 3-phosphate  (cytosol)
   Genes: JKPJFFLP_00224

58. Diacylglycerol kinase (n-C14:0)
   1,2-Diacyl-sn-glycerol (ditetradecanoyl, n-C14:0) + ATP => ADP + H+ + 1,2-ditetradecanoyl-sn-glycerol 3-phosphate  (cytosol)
   Genes: JKPJFFLP_00224

59. Diacylglycerol kinase (n-C14:1)
   1,2-Diacyl-sn-glycerol (ditetradec-7-enoyl, n-C14:1) + ATP => ADP + H+ + 1,2-ditetradec-7-enoyl-sn-glycerol 3-phosphate  (cytosol)
   Genes: JKPJFFLP_00224

60. Diacylglycerol kinase (n-C16:1)
   1,2-Diacyl-sn-glycerol (dihexadec-9-enoyl, n-C16:1) + ATP => ADP + H+ + 1,2-dihexadec-9-enoyl-sn-glycerol 3-phosphate  (cytosol)
   Genes: JKPJFFLP_00224

61. Diacylglycerol kinase (n-C18:0)
   1,2-Diacyl-sn-glycerol (dioctadecanoyl, n-C18:0) + ATP => ADP + H+ + 1,2-dioctadecanoyl-sn-glycerol 3-phosphate  (cytosol)
   Genes: JKPJFFLP_00224

62. Glycerophosphodiester phosphodiesterase (Glycerophosphocholine), EC 3.1.4.46
   Sn-Glycero-3-phosphocholine + H2O => Choline + Glycerol 3-phosphate + H+  (cytosol)
   Genes: JKPJFFLP_02394 or JKPJFFLP_02598 or JKPJFFLP_03817

63. Glycerol-3-phosphate acyltransferase (C12:0), EC 2.3.1.15
   Dodecanoyl-ACP (n-C12:0ACP) + Glycerol 3-phosphate => 1-dodecanoyl-sn-glycerol 3-phosphate + Acyl carrier protein  (cytosol)
   Genes: JKPJFFLP_01338 or JKPJFFLP_01342

64. Glycerol-3-phosphate acyltransferase (C14:0), EC 2.3.1.15
   Glycerol 3-phosphate + Myristoyl-ACP (n-C14:0ACP) => 1-tetradecanoyl-sn-glycerol 3-phosphate + Acyl carrier protein  (cytosol)
   Genes: JKPJFFLP_01338 or JKPJFFLP_01342

65. Glycerol-3-phosphate acyltransferase (C16:0), EC 2.3.1.15
   Glycerol 3-phosphate + Palmitoyl-ACP (n-C16:0ACP) => 1-hexadecanoyl-sn-glycerol 3-phosphate + Acyl carrier protein  (cytosol)
   Genes: JKPJFFLP_00640 or JKPJFFLP_01338 or JKPJFFLP_01342

66. Glycerol-3-phosphate acyltransferase (C16:1), EC 2.3.1.15
   Glycerol 3-phosphate + Cis-hexadec-9-enoyl-[acyl-carrier protein] (n-C16:1) => 1-hexadec-9-enoyl-sn-glycerol 3-phosphate + Acyl carrier protein  (cytosol)
   Genes: JKPJFFLP_00640 or JKPJFFLP_01338 or JKPJFFLP_01342

67. Glycerol-3-phosphate acyltransferase (C18:0), EC 2.3.1.15
   Glycerol 3-phosphate + Octadecanoyl-ACP (n-C18:0ACP) => 1-octadecanoyl-sn-glycerol 3-phosphate + Acyl carrier protein  (cytosol)
   Genes: JKPJFFLP_00640 or JKPJFFLP_01338 or JKPJFFLP_01342

68. Glycerol-3-phosphate acyltransferase (C18:1), EC 2.3.1.15
   Glycerol 3-phosphate + Cis-octadec-11-enoyl-[acyl-carrier protein] (n-C18:1) => 1-octadec-11-enoyl-sn-glycerol 3-phosphate + Acyl carrier protein  (cytosol)
   Genes: JKPJFFLP_00640 or JKPJFFLP_01338 or JKPJFFLP_01342

69. Glycerol-3-phosphate dehydrogenase (NAD), EC 1.1.1.94
   Glycerol 3-phosphate + NAD+ <=> Dihydroxyacetone phosphate + H+ + NADH  (cytosol)
   Genes: JKPJFFLP_00641

70. Glycerol 3 phosphate dehydrogenase  menaquinone 7
   Glycerol 3-phosphate + Menaquinone 7 => Dihydroxyacetone phosphate + Menaquinol 7  (cytosol)
   Genes: JKPJFFLP_01098

71. Glycerophosphodiester phosphodiesterase (Glycerophosphoserine), EC 3.1.4.46
   Glycerophosphoserine + H2O => Glycerol 3-phosphate + H+ + L-Serine  (cytosol)
   Genes: JKPJFFLP_02394 or JKPJFFLP_03817

72. Glycerophosphodiester phosphodiesterase (Glycerophosphoglycerol), EC 3.1.4.46
   Glycerophosphoglycerol + H2O => Glycerol + Glycerol 3-phosphate + H+  (cytosol)
   Genes: JKPJFFLP_02394 or JKPJFFLP_02598 or JKPJFFLP_03817

73. Glycerophosphodiester phosphodiesterase (Glycerophosphoinositol), EC 3.1.4.44
   Sn-Glycero-3-phospho-1-inositol + H2O => Glycerol 3-phosphate + H+ + Myo-Inositol  (cytosol)
   Genes: JKPJFFLP_02394 or JKPJFFLP_03817

74. Lysophospholipase L2 (2-acylglycerophosphoethanolamine, n-C14:1)
   2-Acyl-sn-glycero-3-phosphoethanolamine (n-C14:1) + H2O => Sn-Glycero-3-phosphoethanolamine + H+ + Tetradecenoate (n-C14:1)  (cytosol)

75. Glycerophosphodiester phosphodiesterase (Glycerophosphoethanolamine), EC 3.1.4.46
   Sn-Glycero-3-phosphoethanolamine + H2O => Ethanolamine + Glycerol 3-phosphate + H+  (cytosol)
   Genes: JKPJFFLP_02394 or JKPJFFLP_02598 or JKPJFFLP_03817

76. Lysophospholipase L2 (2-acylglycerophosphoethanolamine, n-C16:0), EC 3.1.1.5
   2-Acyl-sn-glycero-3-phosphoethanolamine (n-C16:0) + H2O => Sn-Glycero-3-phosphoethanolamine + H+ + Hexadecanoate (n-C16:0)  (cytosol)
   Genes: JKPJFFLP_01962

77. Lysophospholipase L2 (2-acylglycerophosphoethanolamine, n-C18:0), EC 3.1.1.5
   2-Acyl-sn-glycero-3-phosphoethanolamine (n-C18:0) + H2O => Sn-Glycero-3-phosphoethanolamine + H+ + Octadecanoate (n-C18:0)  (cytosol)
   Genes: JKPJFFLP_01962

78. Phosphatidylglycerol phosphate phosphatase (periplasm, n-C14:0), EC 3.1.3.27
   H2O + Phosphatidylglycerophosphate (didodecanoyl, n-C12:0) => Phosphatidylglycerol (didodecanoyl, n-C12:0) + Phosphate  (periplasm)

79. Cardiolipin synthase (periplasmic, n-C12:0)
   2 Phosphatidylglycerol (didodecanoyl, n-C12:0) <=> Cardiolipin (tetradodecanoyl, n-C12:0) + Glycerol  (periplasm)
   Genes: JKPJFFLP_02296

80. Cardiolipin hydrolase (periplasm, n-C12:0)
   Cardiolipin (tetradodecanoyl, n-C12:0) + H2O => H+ + 1,2-didodecanoyl-sn-glycerol 3-phosphate + Phosphatidylglycerol (didodecanoyl, n-C12:0)  (periplasm)

81. Phosphatidate phosphatase (periplasmic, n-C12:0)
   H2O + 1,2-didodecanoyl-sn-glycerol 3-phosphate => 1,2-Diacyl-sn-glycerol (didodecanoyl, n-C12:0) + Phosphate  (periplasm)

82. Phospholipase A2 (phosphatidate, n-C12:0) (periplasm), EC 3.1.1.4
   H2O + 1,2-didodecanoyl-sn-glycerol 3-phosphate => 1-dodecanoyl-sn-glycerol 3-phosphate + Dodecanoate (n-C12:0) + H+  (periplasm)

83. Lysophospholipase L1 (2-acylglycerophosphotidate, n-C12:0) (periplasm), EC 3.1.1.5
   1-dodecanoyl-sn-glycerol 3-phosphate + H2O => Dodecanoate (n-C12:0) + Glycerol 3-phosphate + H+  (periplasm)

84. Cardiolipin synthase (periplasmic, n-C14:0)
   2 Phosphatidylglycerol (ditetradecanoyl, n-C14:0) <=> Cardiolipin (tetratetradecanoyl, n-C14:0) + Glycerol  (periplasm)
   Genes: JKPJFFLP_02296

85. Cardiolipin hydrolase (periplasm, n-C14:0)
   Cardiolipin (tetratetradecanoyl, n-C14:0) + H2O => H+ + 1,2-ditetradecanoyl-sn-glycerol 3-phosphate + Phosphatidylglycerol (ditetradecanoyl, n-C14:0)  (periplasm)

86. Phosphatidate phosphatase (periplasmic, n-C14:0)
   H2O + 1,2-ditetradecanoyl-sn-glycerol 3-phosphate => 1,2-Diacyl-sn-glycerol (ditetradecanoyl, n-C14:0) + Phosphate  (periplasm)

87. Phospholipase A2 (phosphatidate, n-C14:0) (periplasm), EC 3.1.1.4
   H2O + 1,2-ditetradecanoyl-sn-glycerol 3-phosphate => 1-tetradecanoyl-sn-glycerol 3-phosphate + H+ + Tetradecanoate (n-C14:0)  (periplasm)

88. Lysophospholipase L1 (2-acylglycerophosphotidate, n-C14:0) (periplasm), EC 3.1.1.5
   1-tetradecanoyl-sn-glycerol 3-phosphate + H2O => Glycerol 3-phosphate + H+ + Tetradecanoate (n-C14:0)  (periplasm)

89. Cardiolipin synthase (periplasmic, n-C14:1)
   2 Phosphatidylglycerol (ditetradec-7-enoyl, n-C14:1) <=> Cardiolipin (tetratetradec-7-enoyl, n-C14:1) + Glycerol  (periplasm)
   Genes: JKPJFFLP_02296

90. Cardiolipin hydrolase (periplasm, n-C14:1)
   Cardiolipin (tetratetradec-7-enoyl, n-C14:1) + H2O => H+ + 1,2-ditetradec-7-enoyl-sn-glycerol 3-phosphate + Phosphatidylglycerol (ditetradec-7-enoyl, n-C14:1)  (periplasm)

91. Phosphatidate phosphatase (periplasmic, n-C14:1)
   H2O + 1,2-ditetradec-7-enoyl-sn-glycerol 3-phosphate => 1,2-Diacyl-sn-glycerol (ditetradec-7-enoyl, n-C14:1) + Phosphate  (periplasm)

92. Cardiolipin synthase (periplasmic, n-C16:0)
   2 Phosphatidylglycerol (dihexadecanoyl, n-C16:0) <=> Cardiolipin (tetrahexadecanoyl, n-C16:0) + Glycerol  (periplasm)
   Genes: JKPJFFLP_02296

93. Cardiolipin hydrolase (periplasm, n-C16:0)
   Cardiolipin (tetrahexadecanoyl, n-C16:0) + H2O => H+ + 1,2-dihexadecanoyl-sn-glycerol 3-phosphate + Phosphatidylglycerol (dihexadecanoyl, n-C16:0)  (periplasm)

94. Phospholipase A2 (phosphatidate, n-C16:0) (periplasm), EC 3.1.1.4
   H2O + 1,2-dihexadecanoyl-sn-glycerol 3-phosphate => 1-hexadecanoyl-sn-glycerol 3-phosphate + H+ + Hexadecanoate (n-C16:0)  (periplasm)

95. Lysophospholipase L1 (2-acylglycerophosphotidate, n-C16:0) (periplasm), EC 3.1.1.5
   1-hexadecanoyl-sn-glycerol 3-phosphate + H2O => Glycerol 3-phosphate + H+ + Hexadecanoate (n-C16:0)  (periplasm)

96. Phospholipase A2 (phosphatidylglycerol, n-C16:0) (periplasm)
   H2O + Phosphatidylglycerol (dihexadecanoyl, n-C16:0) => 1-Acyl-sn-glycero-3-phosphoglycerol (n-C16:0) + H+ + Hexadecanoate (n-C16:0)  (periplasm)

97. Lysophospholipase L1 (2-acylglycerophosphoglycerol, n-C16:0) (periplasm)
   1-Acyl-sn-glycero-3-phosphoglycerol (n-C16:0) + H2O => Glycerophosphoglycerol + H+ + Hexadecanoate (n-C16:0)  (periplasm)

98. Cardiolipin synthase (periplasmic, n-C16:1)
   2 Phosphatidylglycerol (dihexadec-9-enoyl, n-C16:1) <=> Cardiolipin (tetrahexadec-9-enoyl, n-C16:1) + Glycerol  (periplasm)
   Genes: JKPJFFLP_02296

99. Cardiolipin hydrolase (periplasm, n-C16:1)
   Cardiolipin (tetrahexadec-9-enoyl, n-C16:1) + H2O => H+ + 1,2-dihexadec-9-enoyl-sn-glycerol 3-phosphate + Phosphatidylglycerol (dihexadec-9-enoyl, n-C16:1)  (periplasm)

100. Phosphatidate phosphatase (periplasmic, n-C16:1)
   H2O + 1,2-dihexadec-9-enoyl-sn-glycerol 3-phosphate => 1,2-Diacyl-sn-glycerol (dihexadec-9-enoyl, n-C16:1) + Phosphate  (periplasm)

101. Phospholipase A2 (phosphatidate, n-C16:1) (periplasm)
   H2O + 1,2-dihexadec-9-enoyl-sn-glycerol 3-phosphate => 1-hexadec-9-enoyl-sn-glycerol 3-phosphate + H+ + Hexadecenoate (n-C16:1)  (periplasm)

102. Lysophospholipase L1 (2-acylglycerophosphotidate, n-C16:1) (periplasm)
   1-hexadec-9-enoyl-sn-glycerol 3-phosphate + H2O => Glycerol 3-phosphate + H+ + Hexadecenoate (n-C16:1)  (periplasm)

103. Cardiolipin synthase (periplasmic, n-C18:0)
   2 Phosphatidylglycerol (dioctadecanoyl, n-C18:0) <=> Cardiolipin (tetraoctadecanoyl, n-C18:0) + Glycerol  (periplasm)
   Genes: JKPJFFLP_02296

104. Cardiolipin hydrolase (periplasm, n-C18:0)
   Cardiolipin (tetraoctadecanoyl, n-C18:0) + H2O => H+ + 1,2-dioctadecanoyl-sn-glycerol 3-phosphate + Phosphatidylglycerol (dioctadecanoyl, n-C18:0)  (periplasm)

105. Phosphatidate phosphatase (periplasmic, n-C18:0)
   H2O + 1,2-dioctadecanoyl-sn-glycerol 3-phosphate => 1,2-Diacyl-sn-glycerol (dioctadecanoyl, n-C18:0) + Phosphate  (periplasm)

106. Phospholipase A2 (phosphatidate, n-C18:0) (periplasm), EC 3.1.1.4
   H2O + 1,2-dioctadecanoyl-sn-glycerol 3-phosphate => 1-octadecanoyl-sn-glycerol 3-phosphate + H+ + Octadecanoate (n-C18:0)  (periplasm)

107. Lysophospholipase L1 (2-acylglycerophosphotidate, n-C18:0) (periplasm), EC 3.1.1.5
   1-octadecanoyl-sn-glycerol 3-phosphate + H2O => Glycerol 3-phosphate + H+ + Octadecanoate (n-C18:0)  (periplasm)

108. Cardiolipin synthase (periplasmic, n-C18:1)
   2 Phosphatidylglycerol (dioctadec-11-enoyl, n-C18:1) <=> Cardiolipin (tetraoctadec-11-enoyl, n-C18:1) + Glycerol  (periplasm)
   Genes: JKPJFFLP_02296

109. Cardiolipin hydrolase (periplasm, n-C18:1)
   Cardiolipin (tetraoctadec-11-enoyl, n-C18:1) + H2O => H+ + 1,2-dioctadec-11-enoyl-sn-glycerol 3-phosphate + Phosphatidylglycerol (dioctadec-11-enoyl, n-C18:1)  (periplasm)

110. Phospholipase A2 (phosphatidate, n-C18:1) (periplasm)
   H2O + 1,2-dioctadec-11-enoyl-sn-glycerol 3-phosphate => 1-octadec-11-enoyl-sn-glycerol 3-phosphate + H+ + Octadecenoate (n-C18:1)  (periplasm)

111. Lysophospholipase L1 (2-acylglycerophosphotidate, n-C18:1) (periplasm)
   1-octadec-11-enoyl-sn-glycerol 3-phosphate + H2O => Glycerol 3-phosphate + H+ + Octadecenoate (n-C18:1)  (periplasm)

112. Phosphatidylglycerol phosphate phosphatase (periplasm, n-C14:0)
   H2O + Phosphatidylglycerophosphate (ditetradecanoyl, n-C14:0) => Phosphatidylglycerol (ditetradecanoyl, n-C14:0) + Phosphate  (periplasm)

113. Phosphatidylglycerol phosphate phosphatase (periplasm, n-C14:1)
   H2O + Phosphatidylglycerophosphate (ditetradec-7-enoyl, n-C14:1) => Phosphatidylglycerol (ditetradec-7-enoyl, n-C14:1) + Phosphate  (periplasm)

114. Phosphatidylglycerol phosphate phosphatase (periplasm, n-C16:0), EC 3.1.3.27
   H2O + Phosphatidylglycerophosphate (dihexadecanoyl, n-C16:0) => Phosphatidylglycerol (dihexadecanoyl, n-C16:0) + Phosphate  (periplasm)

115. Phosphatidylglycerol phosphate phosphatase (periplasm, n-C16:1), EC 3.1.3.27
   H2O + Phosphatidylglycerophosphate (dihexadec-9-enoyl, n-C16:1) => Phosphatidylglycerol (dihexadec-9-enoyl, n-C16:1) + Phosphate  (periplasm)

116. Phosphatidylglycerol phosphate phosphatase (periplasm, n-C18:0), EC 3.1.3.27
   H2O + Phosphatidylglycerophosphate (dioctadecanoyl, n-C18:0) => Phosphatidylglycerol (dioctadecanoyl, n-C18:0) + Phosphate  (periplasm)

117. Phosphatidylglycerol phosphate phosphatase (periplasm, n-C18:1), EC 3.1.3.27
   H2O + Phosphatidylglycerophosphate (dioctadec-11-enoyl, n-C18:1) => Phosphatidylglycerol (dioctadec-11-enoyl, n-C18:1) + Phosphate  (periplasm)

118. Phospholipase A1 (phosphatidylethanolamine, n-C14:1) (periplasm)
   H2O + Phosphatidylethanolamine (ditetradec-7-enoyl, n-C14:1) => 2-Acyl-sn-glycero-3-phosphoethanolamine (n-C14:1) + H+ + Tetradecenoate (n-C14:1)  (periplasm)

119. Phospholipase A1 (phosphatidylethanolamine, n-C16:0) (periplasm), EC 3.1.1.32
   H2O + Phosphatidylethanolamine (dihexadecanoyl, n-C16:0) => 2-Acyl-sn-glycero-3-phosphoethanolamine (n-C16:0) + H+ + Hexadecanoate (n-C16:0)  (periplasm)

120. Phospholipase A1 (phosphatidylethanolamine, n-C16:1) (periplasm)
   H2O + Phosphatidylethanolamine (dihexadec-9enoyl, n-C16:1) => 2-Acyl-sn-glycero-3-phosphoethanolamine (n-C16:1) + H+ + Hexadecenoate (n-C16:1)  (periplasm)

121. Phospholipase A1 (phosphatidylethanolamine, n-C18:0) (periplasm), EC 3.1.1.32
   H2O + Phosphatidylethanolamine (dioctadecanoyl, n-C18:0) => 2-Acyl-sn-glycero-3-phosphoethanolamine (n-C18:0) + H+ + Octadecanoate (n-C18:0)  (periplasm)

122. Phospholipase A2 (phosphatidylethanolamine, n-C12:0) (periplasm)
   H2O + Phosphatidylethanolamine (didodecanoyl, n-C12:0) => 1-Acyl-sn-glycero-3-phosphoethanolamine (n-C12:0) + Dodecanoate (n-C12:0) + H+  (periplasm)

123. Lysophospholipase L1 (2-acylglycerophosphoethanolamine, n-C12:0) (periplasm)
   1-Acyl-sn-glycero-3-phosphoethanolamine (n-C12:0) + H2O => Dodecanoate (n-C12:0) + Sn-Glycero-3-phosphoethanolamine + H+  (periplasm)

124. Phospholipase A2 (phosphatidylethanolamine, n-C14:0) (periplasm)
   H2O + Phosphatidylethanolamine (ditetradecanoyl, n-C14:0) => 1-Acyl-sn-glycero-3-phosphoethanolamine (n-C14:0) + H+ + Tetradecanoate (n-C14:0)  (periplasm)

125. Lysophospholipase L1 (2-acylglycerophosphoethanolamine, n-C14:0) (periplasm)
   1-Acyl-sn-glycero-3-phosphoethanolamine (n-C14:0) + H2O => Sn-Glycero-3-phosphoethanolamine + H+ + Tetradecanoate (n-C14:0)  (periplasm)

Genes: JKPJFFLP_01338, JKPJFFLP_00634, JKPJFFLP_00640, JKPJFFLP_03707, JKPJFFLP_02296, JKPJFFLP_00224, JKPJFFLP_01767, JKPJFFLP_01780, JKPJFFLP_01342, JKPJFFLP_00641, JKPJFFLP_01098, JKPJFFLP_02394, JKPJFFLP_02598, JKPJFFLP_03817, JKPJFFLP_01962, JKPJFFLP_03250, JKPJFFLP_01809, JKPJFFLP_04317, JKPJFFLP_01353